One subsystem of 65058.66 (emmamglass/PATHGENN), a genome-scale metabolic model of Corynebacterium ulcerans: 20 reactions and 3 genes.
The model file names no subsystems; reactions are grouped by the subsystem or pathway that their identifiers have in BiGG, VMH, KEGG or MetaCyc, so a group may be only a fragment of its pathway.
The model names genes by KEGG entries, such as cun:Cul210932_2102. These are probably homologs, not this organism's own genes.

- Chloral hydrate + NADH + H+ <-> Trichloroethanol + H2O + NAD in the cytosol. Trichloroethanol:NAD+ oxidoreductase (EC 1.1.1.1), encoded by cun:Cul210932_2102 or nzo:SAMEA4504057_0298.
- 2,3-Epoxyaflatoxin B1 + GSH <-> Aflatoxin B1exo-8,9-epoxide-GSH in the cytosol. glutathione-S-transferase (EC 2.5.1.18), encoded by bapi:BBC0122_004090.
- 2,2-Dichlorooxirane + GSH <-> 2-(S-Glutathionyl)acetyl chloride + Cl- + H+ in the cytosol. 1,1-Dichloroethylene-Epoxide:Glutathione S-(Chloroepoxyethyl)Transferase [2-(S-Glutathionyl)Acetyl-Chloride-Forming] (EC 2.5.1.18), encoded by bapi:BBC0122_004090.
- TCE + GSH <-> DCVG + H+ + Cl- in the cytosol. Trichloroethene:Glutathione S-(1,2-Dichlorovinyl)Transferase (EC 2.5.1.18), encoded by bapi:BBC0122_004090.
- GSH + 2-(S-Glutathionyl)acetyl chloride <-> 2-(S-Glutathionyl)acetyl glutathione + H+ + Cl- in the cytosol. 2-(S-Glutathionyl)Acetyl-Chloride:Glutathione 2-(S-Glutathionyl)Acetyltransferase (EC 2.5.1.18), encoded by bapi:BBC0122_004090.
- Chloroacetyl chloride + GSH <-> S-(2-Chloroacetyl)glutathione + H+ + Cl- in the cytosol. Chloroacetyl-Chloride:Glutathione S-Chloroacetyltransferase (EC 2.5.1.18), encoded by bapi:BBC0122_004090.
- 1-Nitronaphthalene-5,6-oxide + GSH <-> 1-Nitro-5-hydroxy-6-glutathionyl-5,6-dihydronaphthalene in the cytosol. 1-Nitro-5-Hydroxy-6-Glutathionyl-5,6-Dihydronaphthalene Glutathione-Lyase (Epoxide-Forming) (EC 2.5.1.18), encoded by bapi:BBC0122_004090.
- 1-Nitronaphthalene-7,8-oxide + GSH <-> 1-Nitro-7-hydroxy-8-glutathionyl-7,8-dihydronaphthalene in the cytosol. 1-Nitro-7-Hydroxy-8-Glutathionyl-7,8-Dihydronaphthalene Glutathione-Lyase (Epoxide-Forming) (EC 2.5.1.18), encoded by bapi:BBC0122_004090.
- Bromobenzene-2,3-oxide + GSH <-> 2,3-Dihydro-2-S-glutathionyl-3-hydroxy bromobenzene in the cytosol. 2,3-Dihydro-2-S-Glutathionyl-3-Hydroxy Bromobenzene Glutathione-Lyase (Epoxide-Forming) (EC 2.5.1.18), encoded by bapi:BBC0122_004090.
- Benzo[a]pyrene-cis-7,8-dihydrodiol + GSH <-> 7,8-Dihydro-7-hydroxy-8-S-glutathionyl-benzo[a]pyrene + H2O in the cytosol. 7,8-dihydro-7-hydroxy-8-S-glutathionyl-benzo[a]pyrene hydrolase (EC 2.5.1.18), encoded by bapi:BBC0122_004090.
- (1S,2R)-Naphthalene epoxide + GSH <-> (1S)-Hydroxy-(2S)-glutathionyl-1,2-dihydronaphthalene in the cytosol. (1S)-Hydroxy-(2S)-Glutathionyl-1,2-Dihydronaphthalene Glutathione-Lyase (Epoxide-Forming) (EC 2.5.1.18), encoded by bapi:BBC0122_004090.
- 2,2-Dichloroacetaldehyde + GSH <-> S-(2,2-Dichloro-1-hydroxy)ethyl glutathione in the cytosol. S-(2,2-Dichloro-1-Hydroxy)Ethyl-Glutathione 2,2-Dichloroacetaldehyde-Lyase (Glutathione-Forming) (EC 2.5.1.18), encoded by bapi:BBC0122_004090.
- Benzo[a]pyrene-4,5-oxide + GSH <-> 4,5-Dihydro-4-hydroxy-5-S-glutathionyl-benzo[a]pyrene in the cytosol. 4,5-Dihydro-4-Hydroxy-5-S-Glutathionyl-Benzo[A]Pyrene Glutathione-Lyase (Epoxide-Forming) (EC 2.5.1.18), encoded by bapi:BBC0122_004090.
- 2-Bromoacetaldehyde + GSH <-> HBr + S-(Formylmethyl)glutathione + H+ in the cytosol. 2-Bromoacetaldehyde:Glutathione S-(Formylmethyl)Transferase (EC 2.5.1.18), encoded by bapi:BBC0122_004090.
- 1,2-Dibromoethane + GSH <-> Glutathione episulfonium ion + H+ + 2 HBr in the cytosol. 1,2-Dibromoethane:Glutathione Ethylenetransferase (EC 2.5.1.18), encoded by bapi:BBC0122_004090.
- GSH + (1S,2R)-Naphthalene epoxide <-> (1R)-Glutathionyl-(2R)-hydroxy-1,2-dihydronaphthalene in the cytosol. (1R)-Glutathionyl-(2R)-Hydroxy-1,2-Dihydronaphthalene Glutathione-Lyase (Epoxide-Forming) (EC 2.5.1.18), encoded by bapi:BBC0122_004090.
- Bromobenzene-3,4-oxide + GSH <-> 3,4-Dihydro-3-hydroxy-4-S-glutathionyl bromobenzene in the cytosol. 3,4-Dihydro-3-Hydroxy-4-S-Glutathionyl Bromobenzene Glutathione-Lyase (Epoxide-Forming) (EC 2.5.1.18), encoded by bapi:BBC0122_004090.
- GSH + 1-Nitronaphthalene-5,6-oxide <-> 1-Nitro-5-glutathionyl-6-hydroxy-5,6-dihydronaphthalene in the cytosol. 1-Nitro-5-Glutathionyl-6-Hydroxy-5,6-Dihydronaphthalene Glutathione-Lyase (Epoxide-Forming) (EC 2.5.1.18), encoded by bapi:BBC0122_004090.
- (1R,2S)-Naphthalene epoxide + GSH <-> (1R)-Hydroxy-(2R)-glutathionyl-1,2-dihydronaphthalene in the cytosol. (1R)-Hydroxy-(2R)-Glutathionyl-1,2-Dihydronaphthalene Glutathione-Lyase (Epoxide-Forming) (EC 2.5.1.18), encoded by bapi:BBC0122_004090.
- GSH + 1-Nitronaphthalene-7,8-oxide <-> 1-Nitro-7-glutathionyl-8-hydroxy-7,8-dihydronaphthalene in the cytosol. 1-Nitro-7-Glutathionyl-8-Hydroxy-7,8-Dihydronaphthalene Glutathione-Lyase (Epoxide-Forming) (EC 2.5.1.18), encoded by bapi:BBC0122_004090.

Genes: cun:Cul210932_2102, nzo:SAMEA4504057_0298, bapi:BBC0122_004090

Subsystem: Metabolism of xenobiotics by cytochrome P450